One subsystem of KBase model GCF_000010785.1, a genome-scale metabolic model of Hydrogenobacter thermophilus TK-6: 18 reactions and 9 genes.
The model file names no subsystems; reactions are grouped by the subsystem or pathway that their identifiers have in BiGG, VMH, KEGG or MetaCyc, so a group may be only a fragment of its pathway.

reaction | equation | compartment | EC | gene rule | PMID
phosphoenolpyruvate:D-arabinose-5-phosphate C-(1-carboxyvinyl)transferase (phosphate-hydrolysing, 2-carboxy-2-oxoethyl-forming) | H2O + Phosphoenolpyruvate + D-Arabinose5-phosphate → Phosphate + 3-Deoxy-D-manno-octulosonate8-phosphate | cytosol | 2.5.1.55, 4.1.2.16 | HTH_RS07195 | -
3-Deoxy-D-manno-octulosonate-8-phosphate 8-phosphohydrolase | H2O + 3-Deoxy-D-manno-octulosonate8-phosphate → Phosphate + KDO | cytosol | 3.1.3.45 | HTH_RS08725 | -
CTP:3-deoxy-D-manno-octulosonate cytidylyltransferase | CTP + KDO → PPi + H+ + CMP-KDO | cytosol | 2.7.7.38 | HTH_RS09255 | -
CMP-3-deoxy-D-manno-oct-2-ulosonate:(KDO)-lipid IVA 3-deoxy-D-manno-oct-2-ulosonate transferase | CMP-KDO + KDO-lipid IV(A) ⇌ CMP + H+ + kdo2-lipid iva | cytosol | 2.4.99.13 | HTH_RS03395 | -
Endotoxin Synthesis (lauroyl transferase) | kdo2-lipid iva + Dodecanoyl-ACP → Lauroyl-KDO2-lipid IV(A) + ACP | cytosol | 2.3.1.-, 2.3.1.241 | - | -
Endotoxin Synthesis (myristoyl transferase) | Lauroyl-KDO2-lipid IV(A) + Myristoyl-ACP → kdo2-lipid a + ACP | cytosol | 2.3.1.- | - | -
CMP-3-deoxy-D-manno-oct-2-ulosonate:lipid IVA 3-deoxy-D-manno-oct-2-ulosonate transferase | CMP-KDO + Lipid IV(A) ⇌ CMP + H+ + KDO-lipid IV(A) | cytosol | 2.4.99.12 | HTH_RS03395 | -
(R)-3-Hydroxytetradecanoly-[acyl-carrier-protein]:UDP-N-acetyl-glucosamine 3-O-(3-hydroxytetradecanoyl)transferase | UDP-N-acetylglucosamine + H+ + HMA → UDP-3-O-(beta-hydroxymyristoyl)-N-acetylglucosamine + ACP | cytosol | 2.3.1.129 | HTH_RS09585 | -
UDP-3-O-[(3R)-3-hydroxymyristoyl]-N-acetylglucosamine amidohydrolase | H2O + UDP-3-O-(beta-hydroxymyristoyl)-N-acetylglucosamine ⇌ Acetate + UDP-3-O-(beta-hydroxymyristoyl)-D-glucosamine | cytosol | 3.5.1.108 | HTH_RS09250 | -
(3R)-3-hydroxymyristoyl-[acyl-carrier protein]:UDP-3-O-[(3R)-3-hydroxymyristoyl]-alpha-D-glucosamine N-acetyltransferase | UDP-3-O-(beta-hydroxymyristoyl)-D-glucosamine + HMA → UDP-2,3-bis(3-hydroxytetradecanoyl)glucosamine + ACP | cytosol | 2.3.1.191 | HTH_RS03845 | -
UDP-2,3-bis(3-hydroxytetradecanoyl)glucosamine:2,3-bis-(3-hydroxytetradecanoyl)-alpha-D-glucosaminyl-1-phosphate 2,3-bis(3-hydroxytetradecanoyl)-glucosaminyltransferase | UDP-2,3-bis(3-hydroxytetradecanoyl)glucosamine + Lipid X ⇌ UDP + Lipid A disaccharide | cytosol | 2.4.1.182 | HTH_RS03540 | -
ATP:2,3,2',3'-tetrakis(3-hydroxytetradecanoyl)-D-glucosaminyl-beta-D-1,6-glucosaminyl-alpha-phosphate 4-O'-phosphotransferase | ATP + Lipid A disaccharide → ADP + H+ + Lipid IV(A) | cytosol | 2.7.1.130 | - | -
UDP-2,3-bis[(3R)-3-hydroxymyristoyl]-alpha-D-glucosamine 2,3-bis[(3R)-3-hydroxymyristoyl]-beta-D-glucosaminyl 1-phosphate phosphohydrolase | H2O + UDP-2,3-bis(3-hydroxytetradecanoyl)glucosamine → 2 H+ + UMP + Lipid X | cytosol | 3.6.1.54 | - | -
D-glycero-beta-D-manno-heptose-7-phosphate aldose-ketose-isomerase | Sedoheptulose7-phosphate → D-Glycero-D-manno-heptose7-phosphate | cytosol | 5.3.1.28 | - | -
ATP:D-glycero-beta-D-manno-heptose 7-phosphate 1-phosphotransferase | ATP + D-Glycero-D-manno-heptose7-phosphate → ADP + H+ + D-Glycero-D-manno-heptose1-7-bisphosphate | cytosol | 2.7.1.167 | - | -
D-glycero-beta-D-manno-heptose 1,7-bisphosphate 7-phosphohydrolase | H2O + D-Glycero-D-manno-heptose1-7-bisphosphate → Phosphate + D-Glycero-D-manno-heptose1-phosphate | cytosol | 3.1.3.82 | - | -
ATP:D-glycero-beta-D-manno-heptose 1-phosphate adenylyltransferase | ATP + D-Glycero-D-manno-heptose1-phosphate → PPi + ADP-D-glycero-D-manno-heptose | cytosol | 2.7.7.70 | - | -
ADP-D-glycero-D-manno-heptose 6-epimerase | ADP-D-glycero-D-manno-heptose ⇌ ADP-L-glycero-D-manno-heptose | cytosol | 5.1.3.20 | HTH_RS01490 | -

Subsystem: Lipopolysaccharide biosynthesis